filtered-Reactions.tbl (DriesClose/Validation-PaRMMoSaHN): thiazole component of thiamine diphosphate biosynthesis I
Organism: an organism or community that the file does not name
3 reactions and 5 genes.

1. 1-Deoxy-D-xylulose-5-phosphate pyruvate-lyase (carboxylating) (rxn03909_c0), EC 2.2.1.7, 4.1.3.37
   H+ + Pyruvate + Glyceraldehyde3-phosphate => CO2 + 1-deoxy-D-xylulose5-phosphate  (cytosol)
   Genes: MAHDIM_08040 or MAHDIM_09425
   KEGG R05636; MetaNetX MNXR97831

2. RXN-9787 (rxn25837_c0), EC 2.8.1.7
   L-Cysteine + a [ThiI sulfur-carrier protein]-L-cysteine => L-Alanine + a ThiI persulfide  (cytosol)
   Genes: MAHDIM_02960 or MAHDIM_10165 or MAHDIM_10810

3. RXN-9788 (rxn25838_c0), EC 2.8.1.7
   2 Reducedferredoxin + a ThiI persulfide + Adenylated-ThiS-Proteins => AMP + 2 Oxidizedferredoxin + a [ThiI sulfur-carrier protein]-L-cysteine + C-terminal Gly-NH-CH(2)-C(O)SH residue  (cytosol)
   Genes: MAHDIM_02960 or MAHDIM_10165 or MAHDIM_10810